A KEGG organism pathway
Organism: Hymenobacter canadensis (Prokaryotes > Bacteria > Bacteroidota > Hymenobacter)
Genes are placed on KEGG's reference pathway by orthology. The organism may not use every step.

Reaction sequence 1
Step 1: ADP => dADP. dADP + Thioredoxin disulfide + H2O <=> Thioredoxin + ADP (R02017, EC 1.17.4.1). Catalysed by ribonucleoside-diphosphate reductase alpha chain: O3303_14460; ribonucleoside-diphosphate reductase beta chain: O3303_14455.
Step 2: dADP <=> dATP. ATP + dADP <=> ADP + dATP (R01137, EC 2.7.4.6). Catalysed by nucleoside-diphosphate kinase: O3303_18025.
Step 3: New starting compound: GDP => dGDP. dGDP + Thioredoxin disulfide + H2O <=> GDP + Thioredoxin (R02019, EC 1.17.4.1). Catalysed by ribonucleoside-diphosphate reductase alpha chain: O3303_14460; ribonucleoside-diphosphate reductase beta chain: O3303_14455.
Step 4: dGDP <=> dGTP. ATP + dGDP <=> ADP + dGTP (R01857, EC 2.7.4.6). Catalysed by nucleoside-diphosphate kinase: O3303_18025.
Step 5: New starting compound: CDP => dCDP. dCDP + Thioredoxin disulfide + H2O <=> Thioredoxin + CDP (R02024, EC 1.17.4.1). Catalysed by ribonucleoside-diphosphate reductase alpha chain: O3303_14460; ribonucleoside-diphosphate reductase beta chain: O3303_14455.
Step 6: dCDP <=> dCTP. ATP + dCDP <=> ADP + dCTP (R02326, EC 2.7.4.6). Catalysed by nucleoside-diphosphate kinase: O3303_18025.
Step 7: New starting compound: UDP <=> dUDP. dUDP + Thioredoxin disulfide + H2O <=> Thioredoxin + UDP (R02018, EC 1.17.4.1). Catalysed by ribonucleoside-diphosphate reductase alpha chain: O3303_14460; ribonucleoside-diphosphate reductase beta chain: O3303_14455.
Step 8: dUDP <=> dUTP. ATP + dUDP <=> ADP + dUTP (R02331, EC 2.7.4.6). Catalysed by nucleoside-diphosphate kinase: O3303_18025.

Reaction sequence 2
Step 1: IMP => Xanthosine 5'-phosphate. IMP + NAD+ + H2O <=> Xanthosine 5'-phosphate + NADH + H+ (R01130, EC 1.1.1.205). Catalysed by IMP dehydrogenase: guaB (O3303_11605).
Step 2: Xanthosine 5'-phosphate => GMP. ATP + Xanthosine 5'-phosphate + Ammonia <=> AMP + Diphosphate + GMP (R01230, EC 6.3.5.2). Catalysed by GMP synthase (glutamine-hydrolysing): guaA (O3303_03440). Alternatively: ATP + Xanthosine 5'-phosphate + L-Glutamine + H2O <=> AMP + Diphosphate + GMP + L-Glutamate (R01231, EC 6.3.5.2). Catalysed by GMP synthase (glutamine-hydrolysing): guaA.
Step 3: GMP <=> GDP. ATP + GMP <=> ADP + GDP (R00332, EC 2.7.4.8). Catalysed by guanylate kinase: gmk (O3303_12255).
Step 4: GDP <=> GTP. ATP + GDP <=> ADP + GTP (R00330, EC 2.7.4.6). Catalysed by nucleoside-diphosphate kinase: O3303_18025.

Reaction sequence 3
Step 1: UMP <=> UDP. ATP + UMP <=> ADP + UDP (R00158, EC 2.7.4.22). Catalysed by uridylate kinase: pyrH (O3303_12240).
Step 2: UDP <=> UTP. ATP + UDP <=> ADP + UTP (R00156, EC 2.7.4.6). Catalysed by nucleoside-diphosphate kinase: O3303_18025.
Step 3: UTP => CTP. ATP + UTP + Ammonia <=> ADP + Orthophosphate + CTP (R00571, EC 6.3.4.2). Catalysed by CTP synthase: O3303_09760. Alternatively: ATP + UTP + L-Glutamine + H2O <=> ADP + Orthophosphate + CTP + L-Glutamate (R00573, EC 6.3.4.2). Catalysed by CTP synthase: O3303_09760.
Step 4: CTP <=> CDP. ATP + CDP <=> ADP + CTP (R00570, EC 2.7.4.6). Catalysed by nucleoside-diphosphate kinase: O3303_18025.

Reaction sequence 4
Step 1: IMP => N6-(1,2-Dicarboxyethyl)-AMP. GTP + IMP + L-Aspartate <=> GDP + Orthophosphate + N6-(1,2-Dicarboxyethyl)-AMP (R01135, EC 6.3.4.4). Catalysed by adenylosuccinate synthase: O3303_09350.
Step 2: N6-(1,2-Dicarboxyethyl)-AMP => AMP. N6-(1,2-Dicarboxyethyl)-AMP <=> Fumarate + AMP (R01083, EC 4.3.2.2). Catalysed by adenylosuccinate lyase: purB (O3303_09280).
Step 3: AMP <=> ADP. ATP + AMP <=> 2 ADP (R00127, EC 2.7.4.3). Catalysed by adenylate kinase: O3303_00160.
Step 4: ADP <=> ATP. ATP + NDP <=> ADP + Nucleoside triphosphate (R00331, EC 2.7.4.6). Catalysed by nucleoside-diphosphate kinase: O3303_18025.

Reaction sequence 5
Step 1: GMP => Guanosine. GMP + H2O <=> Guanosine + Orthophosphate (R01227, EC 3.1.3.5). Catalysed by 5'-nucleotidase: O3303_10490; 5'/3'-nucleotidase: surE (O3303_04555).
Step 2: Guanosine <=> Guanine. Guanosine + Orthophosphate <=> Guanine + alpha-D-Ribose 1-phosphate (R02147, EC 2.4.2.1). Catalysed by purine-nucleoside phosphorylase: O3303_01180.
Step 3: Guanine => Xanthine. Guanine + H2O <=> Xanthine + Ammonia (R01676, EC 3.5.4.3). Catalysed by guanine deaminase: O3303_03595.
Step 4: Xanthine => Urate. Xanthine + NAD+ + H2O <=> Urate + NADH + H+ (R02103, EC 1.17.1.4). Catalysed by xanthine dehydrogenase YagR molybdenum-binding subunit: O3303_02795, O3303_05860, O3303_07685, O3303_19485; xanthine dehydrogenase YagS FAD-binding subunit: O3303_02790, O3303_05855, O3303_07690, O3303_19490; xanthine dehydrogenase YagT iron-sulfur-binding subunit: O3303_02785, O3303_05850, O3303_07695, O3303_19495.

Reaction sequence 6 (genes listed for only part of it)
Step 1: UDP <=> dUDP. Reaction R02018 (O3303_14460, O3303_14455), as in step 7 of reaction sequence 1.
Step 2: dUDP <=> dUTP. Reaction R02331 (O3303_18025), as in step 8 of reaction sequence 1.
Step 3: dUTP => dUMP. dUTP + H2O <=> dUMP + Diphosphate (R02100, EC 3.6.1.23). Catalysed by dUTP diphosphatase: dut (O3303_17570).
Step 4: dUMP => dTMP. dUMP + 5,10-Methylenetetrahydrofolate <=> Dihydrofolate + dTMP (R02101, EC 2.1.1.45). Catalysed by thymidylate synthase: O3303_06410.
Step 5: dTMP => dTDP. Reaction R02094. No gene is listed for this step.
Step 6: dTDP <=> dTTP. ATP + dTDP <=> ADP + dTTP (R02093, EC 2.7.4.6). Catalysed by nucleoside-diphosphate kinase: O3303_18025.

Reaction sequence 7 (genes listed for only part of it)
Step 1: AMP => IMP. Reaction R00181. No gene is listed for this step.
Step 2: IMP => Inosine. IMP + H2O <=> Inosine + Orthophosphate (R01126, EC 3.1.3.5). Catalysed by 5'-nucleotidase: O3303_10490; 5'/3'-nucleotidase: surE.
Step 3: From the substrate of step 1: AMP => Adenosine. AMP + H2O <=> Adenosine + Orthophosphate (R00183, EC 3.1.3.5). Catalysed by 5'-nucleotidase: O3303_10490; 5'/3'-nucleotidase: surE.
Step 4: Adenosine => Inosine. Reaction R01560. No gene is listed for this step.
Step 5: Inosine <=> Hypoxanthine. Inosine + Orthophosphate <=> Hypoxanthine + alpha-D-Ribose 1-phosphate (R01863, EC 2.4.2.1). Catalysed by purine-nucleoside phosphorylase: O3303_01180.
Step 6: Hypoxanthine => Xanthine. Hypoxanthine + NAD+ + H2O <=> Xanthine + NADH + H+ (R01768, EC 1.17.1.4). Catalysed by xanthine dehydrogenase YagR molybdenum-binding subunit: O3303_02795, O3303_05860, O3303_07685, O3303_19485; xanthine dehydrogenase YagS FAD-binding subunit: O3303_02790, O3303_05855, O3303_07690, O3303_19490; xanthine dehydrogenase YagT iron-sulfur-binding subunit: O3303_02785, O3303_05850, O3303_07695, O3303_19495.
Step 7: Xanthine => Urate. Reaction R02103 (O3303_02795, O3303_05860, O3303_07685, O3303_19485, O3303_02790, O3303_05855, O3303_07690, O3303_19490, O3303_02785, O3303_05850, O3303_07695, O3303_19495), as in step 4 of reaction sequence 5.

Further reactions
  AMP => Adenine. AMP + H2O <=> Adenine + D-Ribose 5-phosphate (R00182, EC 3.2.2.4). Catalysed by AMP nucleosidase: O3303_02830.
  Adenine => Hypoxanthine. Adenine + H2O <=> Hypoxanthine + Ammonia (R01244, EC 3.5.4.2). Catalysed by adenine deaminase: ade (O3303_18605).
  Hypoxanthine => IMP. IMP + Diphosphate <=> Hypoxanthine + 5-Phospho-alpha-D-ribose 1-diphosphate (R01132, EC 2.4.2.8). Catalysed by hypoxanthine phosphoribosyltransferase: hpt (O3303_00155).
  dGTP => Deoxyguanosine. dGTP + H2O <=> Deoxyguanosine + Triphosphate (R01856, EC 3.1.5.1). Catalysed by dGTPase: dgt (O3303_03420).
  dGMP => Deoxyguanosine. dGMP + H2O <=> Deoxyguanosine + Orthophosphate (R01968, EC 3.1.3.5). Catalysed by 5'-nucleotidase: O3303_10490; 5'/3'-nucleotidase: surE.
  Deoxyguanosine <=> Guanine. Deoxyguanosine + Orthophosphate <=> Guanine + 2-Deoxy-D-ribose 1-phosphate (R01969, EC 2.4.2.1). Catalysed by purine-nucleoside phosphorylase: O3303_01180.
  Guanine => GMP. GMP + Diphosphate <=> Guanine + 5-Phospho-alpha-D-ribose 1-diphosphate (R01229, EC 2.4.2.8). Catalysed by hypoxanthine phosphoribosyltransferase: hpt.
  dGMP <=> dGDP. ATP + dGMP <=> ADP + dGDP (R02090, EC 2.7.4.8). Catalysed by guanylate kinase: gmk.
  Cytosine => Uracil. Cytosine + H2O <=> Uracil + Ammonia (R00974, EC 3.5.4.1). Catalysed by cytosine/creatinine deaminase: O3303_07260.
  Uracil => UMP. UMP + Diphosphate <=> Uracil + 5-Phospho-alpha-D-ribose 1-diphosphate (R00966, EC 2.4.2.9). Catalysed by uracil phosphoribosyltransferase: upp (O3303_12585).
  UMP => Uridine. UMP + H2O <=> Uridine + Orthophosphate (R00963, EC 3.1.3.5). Catalysed by 5'-nucleotidase: O3303_10490; 5'/3'-nucleotidase: surE.
  Uridine => UMP. ATP + Uridine <=> ADP + UMP (R00964, EC 2.7.1.48). Catalysed by uridine kinase: O3303_11440.
  Uridine => UMP. GTP + Uridine <=> GDP + UMP (R00968, EC 2.7.1.48). Catalysed by uridine kinase: O3303_11440.
  Uridine <=> Uracil. Uridine + Orthophosphate <=> Uracil + alpha-D-Ribose 1-phosphate (R01876, EC 2.4.2.3). Catalysed by uridine phosphorylase: O3303_02975.
  CMP => Cytidine. CMP + H2O <=> Cytidine + Orthophosphate (R00511, EC 3.1.3.5). Catalysed by 5'-nucleotidase: O3303_10490; 5'/3'-nucleotidase: surE.
  Cytidine => CMP. ATP + Cytidine <=> ADP + CMP (R00513, EC 2.7.1.48). Catalysed by uridine kinase: O3303_11440.
  CMP <=> CDP. ATP + CMP <=> ADP + CDP (R00512, EC 2.7.4.25). Catalysed by CMP/dCMP kinase: cmk (O3303_18620).
  Cytidine => CMP. GTP + Cytidine <=> GDP + CMP (R00517, EC 2.7.1.48). Catalysed by uridine kinase: O3303_11440.
  Cytidine => Uridine. Cytidine + H2O <=> Uridine + Ammonia (R01878, EC 3.5.4.5). Catalysed by cytidine deaminase: cdd (O3303_04285).
  dUMP => Deoxyuridine. dUMP + H2O <=> Deoxyuridine + Orthophosphate (R02102, EC 3.1.3.5). Catalysed by 5'-nucleotidase: O3303_10490; 5'/3'-nucleotidase: surE.
  Deoxyuridine => dUMP. ATP + Deoxyuridine <=> ADP + dUMP (R02099, EC 2.7.1.21). Catalysed by thymidine kinase: O3303_17985.
  dCMP => Deoxycytidine. dCMP + H2O <=> Deoxycytidine + Orthophosphate (R01664, EC 3.1.3.5). Catalysed by 5'-nucleotidase: O3303_10490; 5'/3'-nucleotidase: surE.
  Deoxycytidine => dCMP. ATP + Deoxycytidine <=> ADP + dCMP (R01666, EC 2.7.1.74). Catalysed by deoxyadenosine/deoxycytidine kinase: O3303_00745.
  dCMP <=> dCDP. ATP + dCMP <=> ADP + dCDP (R01665, EC 2.7.4.25). Catalysed by CMP/dCMP kinase: cmk.
  Deoxycytidine => Deoxyuridine. Deoxycytidine + H2O <=> Deoxyuridine + Ammonia (R02485, EC 3.5.4.5). Catalysed by cytidine deaminase: cdd.
  dCTP => dUTP. dCTP + H2O <=> dUTP + Ammonia (R02325, EC 3.5.4.13). Catalysed by dCTP deaminase: dcd (O3303_03365).
  dTMP => Thymidine. dTMP + H2O <=> Thymidine + Orthophosphate (R01569, EC 3.1.3.5). Catalysed by 5'-nucleotidase: O3303_10490; 5'/3'-nucleotidase: surE.
  Thymidine => dTMP. ATP + Thymidine <=> ADP + dTMP (R01567, EC 2.7.1.21). Catalysed by thymidine kinase: O3303_17985.
  dTTP => dTMP. dTTP + H2O <=> dTMP + Diphosphate (R11323, EC 3.6.1.-). Catalysed by nucleoside triphosphate pyrophosphatase: O3303_05890.
  Adenosine <=> Adenine. Adenosine + Orthophosphate <=> Adenine + alpha-D-Ribose 1-phosphate (R01561, EC 2.4.2.1). Catalysed by purine-nucleoside phosphorylase: O3303_01180.
  Xanthine => Xanthosine 5'-phosphate. Xanthosine 5'-phosphate + Diphosphate <=> Xanthine + 5-Phospho-alpha-D-ribose 1-diphosphate (R02142, EC 2.4.2.8). Catalysed by hypoxanthine phosphoribosyltransferase: hpt.
  Xanthosine 5'-phosphate => Xanthosine. Xanthosine 5'-phosphate + H2O <=> Xanthosine + Orthophosphate (R02719, EC 3.1.3.5). Catalysed by 5'-nucleotidase: O3303_10490; 5'/3'-nucleotidase: surE.
  Xanthosine <=> Xanthine. Xanthosine + Orthophosphate <=> Xanthine + alpha-D-Ribose 1-phosphate (R02297, EC 2.4.2.1). Catalysed by purine-nucleoside phosphorylase: O3303_01180.
  UTP => UMP. UTP + H2O <=> UMP + Diphosphate (R00662, EC 3.6.1.-). Catalysed by nucleoside triphosphate pyrophosphatase: O3303_05890.
  CTP => CMP. CTP + H2O <=> CMP + Diphosphate (R00515, EC 3.6.1.-). Catalysed by nucleoside triphosphate pyrophosphatase: O3303_05890.
  XTP => Xanthosine 5'-phosphate. XTP + H2O <=> Xanthosine 5'-phosphate + Diphosphate (R02720, EC 3.6.1.66). Catalysed by XTP/dITP diphosphohydrolase: rdgB (O3303_11435).
  dIDP <=> dITP. ATP + dIDP <=> ADP + dITP (R03530, EC 2.7.4.6). Catalysed by nucleoside-diphosphate kinase: O3303_18025.
  dITP => 2'-Deoxyinosine 5'-phosphate. dITP + H2O <=> 2'-Deoxyinosine 5'-phosphate + Diphosphate (R03531, EC 3.6.1.66). Catalysed by XTP/dITP diphosphohydrolase: rdgB.
  2'-Deoxyinosine 5'-phosphate => Deoxyinosine. 2'-Deoxyinosine 5'-phosphate + H2O <=> Deoxyinosine + Orthophosphate (R12958, EC 3.1.3.5). Catalysed by 5'-nucleotidase: O3303_10490; 5'/3'-nucleotidase: surE.
  Deoxyinosine <=> Hypoxanthine. Deoxyinosine + Orthophosphate <=> Hypoxanthine + 2-Deoxy-D-ribose 1-phosphate (R02748, EC 2.4.2.1). Catalysed by purine-nucleoside phosphorylase: O3303_01180.
  IDP <=> ITP. ATP + IDP <=> ADP + ITP (R00722, EC 2.7.4.6). Catalysed by nucleoside-diphosphate kinase: O3303_18025.
  dAMP <=> dADP. ATP + dAMP <=> ADP + dADP (R01547, EC 2.7.4.3). Catalysed by adenylate kinase: O3303_00160.
  dAMP => Deoxyadenosine. dAMP + H2O <=> Deoxyadenosine + Orthophosphate (R02088, EC 3.1.3.5). Catalysed by 5'-nucleotidase: O3303_10490; 5'/3'-nucleotidase: surE.
  Deoxyadenosine => dAMP. ATP + Deoxyadenosine <=> ADP + dAMP (R02089, EC 2.7.1.76). Catalysed by deoxyadenosine/deoxycytidine kinase: O3303_00745.
  Deoxyadenosine <=> Adenine. Deoxyadenosine + Orthophosphate <=> Adenine + 2-Deoxy-D-ribose 1-phosphate (R02557, EC 2.4.2.1). Catalysed by purine-nucleoside phosphorylase: O3303_01180.

This pathway is Nucleotide metabolism - Hymenobacter canadensis.
KEGG pathway hcw01232
Class: Pathway map

Modules complete in this genome
  Adenine ribonucleotide biosynthesis, IMP => ADP,ATP (M00049)
  Guanine ribonucleotide biosynthesis, IMP => GDP,GTP (M00050)
  Pyrimidine ribonucleotide biosynthesis, UMP => UDP/UTP,CDP/CTP (M00052)
  Deoxyribonucleotide biosynthesis, ADP/GDP/CDP/UDP => dATP/dGTP/dCTP/dUTP (M00053)
  Guanine ribonucleotide degradation, GMP => Urate (M00959)
